One subsystem of AGORA2 Haemophilus haemolyticus M19501, a genome-scale metabolic model of Haemophilus haemolyticus M19501, version 2.01: 10 reactions and 9 genes.
Reactions are grouped by the subsystem they have in other AGORA2 strains.

1. NAD Kinase, EC 2.7.1.23
   ATP + NAD+ => ADP + H+ + NADP+  (cytoplasm)
   Genes: g.23309.CDS.114

2. NAD kinase (dTTP), EC 2.7.1.23
   dTTP + NAD+ => dTDP + H+ + NADP+  (cytoplasm)
   Genes: g.23309.CDS.114

3. nicotinamide-nucleotide adenylyltransferase, EC 2.7.7.1, 2.7.7.18
   ATP + H+ + NMN => NAD+ + Diphosphate  (cytoplasm)
   Genes: g.23309.CDS.1722

4. NMN phosphatase, EC 3.1.3.2
   ADP + H+ + NMN => ATP + N-Ribosylnicotinamide  (cytoplasm)
   Genes: g.23309.CDS.1722 or g.23309.CDS.434

5. Purine-Nucleoside Phosphorylase, EC 2.4.2.-, 2.4.2.1
   phosphate + N-Ribosylnicotinamide <=> H+ + Nicotinamide + alpha-D-Ribose 1-phosphate  (cytoplasm)
   Genes: g.23309.CDS.151

6. nucleotide phosphatase, EC 2.4.2.1
   H+ + Nicotinate + alpha-D-Ribose 1-phosphate <=> Nicotinate D-ribonucleoside + phosphate  (cytoplasm)
   Genes: g.23309.CDS.151

7. NAD(P) transhydrogenase (B-specific), EC 1.6.1.1
   NAD+ + NADPH <=> NADH + NADP+  (cytoplasm)
   Genes: g.23309.CDS.1186 or g.23309.CDS.218 or g.23309.CDS.1079 or g.23309.CDS.422

8. NAPRTase, EC 2.4.2.11
   H+ + Nicotinate + 5-Phospho-alpha-D-ribose 1-diphosphate => Nicotinate D-ribonucleotide + Diphosphate  (cytoplasm)

9. Nicotinate-nucleotide dimethylbenzimidazole phosphoribosyltransferase, EC 2.4.2.21
   5,6-Dimethylbenzimidazole + Nicotinate D-ribonucleotide => N1-(5-Phospho-alpha-D-ribosyl)-5,6-dimethylbenzimidazole + H+ + Nicotinate  (cytoplasm)

10. Nicotinate D-Ribonucleotide Phosphohydrolase, EC 3.1.3.-, 3.1.3.5
   H2O + Nicotinate D-ribonucleotide => Nicotinate D-ribonucleoside + phosphate  (cytoplasm)
   Genes: g.23309.CDS.15

Genes: g.23309.CDS.114, g.23309.CDS.1722, g.23309.CDS.434, g.23309.CDS.151, g.23309.CDS.15, g.23309.CDS.1186, g.23309.CDS.218, g.23309.CDS.1079, g.23309.CDS.422

Subsystem: NAD metabolism